Lactobacillus delbrueckii subsp. delbrueckii DSM 20074 = JCM 1012 (Tjmoutinho/Lactobacillus): Folate biosynthesis
Organism: Lactobacillus delbrueckii subsp. delbrueckii DSM 20074 = JCM 1012
4 reactions and 2 genes.
The model file names no subsystems; reactions are grouped by the subsystem or pathway that their identifiers have in BiGG, VMH, KEGG or MetaCyc, so a group may be only a fragment of its pathway.

1. 2-amino-4-hydroxy-6-hydroxymethyl-7,8-dihydropteridine-diphosphate:4-aminobenzoate 2-amino-4-hydroxydihydropteridine-6-methenyltransferase (rxn02201_c), EC 2.5.1.15
   ABEE + 2-Amino-4-hydroxy-6-hydroxymethyl-7-8-dihydropteridinediphosphate → PPi + H+ + Dihydropteroate  (cytosol)
   Genes: 1423823_._4_._peg_._980

2. 2-amino-4-hydroxy-6-hydroxymethyl-7,8-dihydropteridine:4-aminobenzoate 2-amino-4-hydroxydihydropteridine-6-methenyltransferase (rxn02200_c), EC 2.5.1.15
   ABEE + 6-hydroxymethyl dihydropterin ⇌ H2O + Dihydropteroate  (cytosol)
   Genes: 1423823_._4_._peg_._980

3. 7,8-dihydropteroate:L-glutamate ligase (ADP-forming) (rxn01603_c), EC 6.3.2.12, 6.3.2.17
   ATP + L-Glutamate + Dihydropteroate → ADP + Phosphate + H+ + Dihydrofolate  (cytosol)
   Genes: 1423823_._4_._peg_._237 and 1423823_._4_._peg_._237

4. Tetrahydrofolate:L-glutamate gamma-ligase (ADP-forming) (rxn00689_c), EC 6.3.2.17
   ATP + L-Glutamate + Tetrahydrofolate → ADP + Phosphate + H+ + THF-L-glutamate  (cytosol)
   Genes: 1423823_._4_._peg_._237 and 1423823_._4_._peg_._237

Genes: 1423823_._4_._peg_._980, 1423823_._4_._peg_._237